YL31 (AGStecher/OMM12-Resource): peptidoglycan recycling I
Organism: Flavonifractor plautii
8 reactions and 7 genes.

- H2O + N-Acetyl-D-glucosamine 6-phosphate → Acetate + D-Glucosamine phosphate in the cytosol. N-Acetyl-D-glucosamine-6-phosphate amidohydrolase (EC 3.5.1.25, 3.5.1.80), encoded by QQR06201_1 or QQR07434_1. KEGG R02059; MetaNetX MNXR95528.
- H2O + N-Acetyl-D-galactosamine 6-phosphate ⇌ Acetate + D-Galactosamine 6-phosphate in the cytosol. N-Acetyl-D-galactosamine 6-phosphate amidohydrolase (EC 3.5.1.25, 3.5.1.80), encoded by QQR06201_1 or QQR07434_1. KEGG R05168; MetaNetX MNXR109369.
- D-Glucosamine1-phosphate ⇌ D-Glucosamine phosphate in the cytosol. D-Glucosamine 1-phosphate 1,6-phosphomutase (EC 5.4.2.10), encoded by QQR05852_1. KEGG R02060; MetaNetX MNXR102526.
- Acetyl-CoA + D-Glucosamine1-phosphate → H+ + CoA + N-Acetyl-D-glucosamine1-phosphate in the cytosol. Acetyl-CoA:D-glucosamine-1-phosphate N-acetyltransferase (EC 2.3.1.157), encoded by QQR07576_1.
- UTP + N-Acetyl-D-glucosamine1-phosphate ⇌ PPi + UDP-N-acetylglucosamine in the cytosol. UTP:N-acetyl-alpha-D-glucosamine-1-phosphate uridylyltransferase (EC 2.7.7.23), encoded by QQR07576_1.
- Phosphoenolpyruvate + UDP-N-acetylglucosamine → Phosphate + UDP-N-acetylglucosamine enolpyruvate in the cytosol. Phosphoenolpyruvate:UDP-N-acetyl-D-glucosamine 1-carboxyvinyl-transferase (EC 2.5.1.7), encoded by QQR05132_1 or QQR06669_1. KEGG R00660; MetaNetX MNXR105032.
- H+ + NADH + UDP-N-acetylglucosamine enolpyruvate → NAD + UDP-MurNAc in the cytosol. UDP-N-acetylmuramate:NADP+ oxidoreductase (EC 1.3.1.98, 1.1.1.158), encoded by QQR05546_1. MetaNetX MNXR108012.
- H+ + NADPH + UDP-N-acetylglucosamine enolpyruvate → NADP + UDP-MurNAc in the cytosol. UDP-N-acetylmuramate:NADP+ oxidoreductase (EC 1.3.1.98, 1.1.1.158), encoded by QQR05546_1. MetaNetX MNXR105041.